A KEGG organism pathway
Organism: Clostridium kluyveri NBRC 12016 (Prokaryotes > Bacteria > Clostridia > Clostridium)
The steps and any description are KEGG's general ones. This genome's genes are matched to them by orthology.

[Reaction sequence 1 (genes listed for only part of it)]
(1) Pyruvate => (R)-2-Methylmalate. Reaction R07399. No gene is listed for this step.
(2) (R)-2-Methylmalate <=> 2-Methylmaleate. (R)-2-Methylmalate <=> 2-Methylmaleate + H2O (R03896, EC 4.2.1.35). Catalysed by 3-isopropylmalate/(R)-2-methylmalate dehydratase large subunit: CKR_1894; 3-isopropylmalate/(R)-2-methylmalate dehydratase small subunit: CKR_1893.
(3) 2-Methylmaleate <=> D-erythro-3-Methylmalate. 2-Methylmaleate + H2O <=> D-erythro-3-Methylmalate (R03898, EC 4.2.1.35). Catalysed by 3-isopropylmalate/(R)-2-methylmalate dehydratase large subunit: CKR_1894; 3-isopropylmalate/(R)-2-methylmalate dehydratase small subunit: CKR_1893.
(4) D-erythro-3-Methylmalate <=> 2-Oxobutanoate. 2-Oxobutanoate + CO2 + NADH + H+ <=> D-erythro-3-Methylmalate + NAD+ (R00994, EC 1.1.1.85). Catalysed by 3-isopropylmalate dehydrogenase: CKR_1892.

[Further reactions]
* Pyruvate => (S)-2-Acetolactate. (S)-2-Acetolactate + CO2 <=> 2 Pyruvate (R00226, EC 2.2.1.6). Catalysed by acetolactate synthase I/II/III large subunit: CKR_1503, CKR_1842, CKR_0984; acetolactate synthase I/III small subunit: CKR_1502.
* L-threo-3-Methylaspartate <=> L-Glutamate (R00262, EC 5.4.99.1). Catalysed by methylaspartate mutase epsilon subunit: CKR_0253.

This pathway is C5-Branched dibasic acid metabolism - Clostridium kluyveri NBRC 12016.
KEGG pathway ckr00660
Class: Metabolism > Carbohydrate metabolism
